AGORA2 Salmonella enterica subsp enterica serovar Enteritidis str CVM 76 3618: Fatty acid synthesis
Organism: Salmonella enterica subsp enterica serovar Enteritidis str CVM 76 3618
127 reactions and 8 genes.

- 10-methyl-trans-undec-2-enoyl-ACP + H+ + NADH => 10-methyl-undecanoyl-ACP + NAD+ in the cytosol. 10-methyl-trans-undec-2-enoyl-ACPNAD+ oxidoreductase (A-specific) (EC 1.3.1.9), encoded by SEEE3618_RS25460. MetaNetX MNXR27722.
- 10-methyl-undecanoyl-ACP + H+ + Malonyl-[acyl-carrier protein] => 12-methyl-3-oxo-tridecanoyl-ACP + acyl carrier protein + CO2 in the cytosol. 10-methyl-undecanoyl-ACPmalonyl-[acyl-carrier-protein] C-acyltransferase (decarboxylating) (EC 2.3.1.41), encoded by SEEE3618_RS43125 and SEEE3618_RS43145. MetaNetX MNXR47572.
- 12-methyl-3-oxo-tridecanoyl-ACP + H+ + NADPH <=> 12-methyl-3-hydroxy-tridecanoyl-ACP + NADP+ in the cytosol. 12-methyl-3-oxo-tridecanoyl-ACPNADP+ oxidoreductase (EC 1.1.1.100), encoded by SEEE3618_RS43135. MetaNetX MNXR27700.
- acyl carrier protein + CO2 + H2O + Myristoyl-ACP (n-C14:0ACP) + 2 NADP+ => Dodecanoyl-ACP (n-C12:0ACP) + 3 H+ + Malonyl-[acyl-carrier protein] + 2 NADPH in the cytosol. Fatty-acyl-ACP synthase (n-C14:0ACP), reversed, no gene assigned. MetaNetX MNXR55397.
- Dodecanoyl-ACP (n-C12:0ACP) + H+ + Malonyl-[acyl-carrier protein] => 3-Oxotetradecanoyl-[acyl-carrier protein] + acyl carrier protein + CO2 in the cytosol. 3-oxoacyl-[acyl-carrier-protein] synthase (n-C14:0) (EC 2.3.1.41), encoded by (SEEE3618_RS43145 and SEEE3618_RS43125) or SEEE3618_RS30005. MetaNetX MNXR81382.
- 3-Oxotetradecanoyl-[acyl-carrier protein] + H+ + NADPH <=> (R)-3-Hydroxytetradecanoyl-[acyl-carrier protein] + NADP+ in the cytosol. 3-oxoacyl-[acyl-carrier-protein] reductase (n-C14:0) (EC 1.1.1.100), encoded by SEEE3618_RS43135. MetaNetX MNXR68185.
- (R)-3-Hydroxytetradecanoyl-[acyl-carrier protein] => H2O + trans-Tetradec-2-enoyl-[acyl-carrier protein] in the cytosol. 3-hydroxyacyl-[acyl-carrier-protein] dehydratase (n-C14:0) (EC 4.2.1.59), no gene assigned. MetaNetX MNXR68170.
- H+ + NADH + trans-Tetradec-2-enoyl-[acyl-carrier protein] => Myristoyl-ACP (n-C14:0ACP) + NAD+ in the cytosol. enoyl-[acyl-carrier-protein] reductase (NADH) (n-C14:0) (EC 1.3.1.9), encoded by SEEE3618_RS25460. MetaNetX MNXR68773.
- H+ + Malonyl-[acyl-carrier protein] + Myristoyl-ACP (n-C14:0ACP) => 3-Oxohexadecanoyl-[acyl-carrier protein] + acyl carrier protein + CO2 in the cytosol. 3-oxoacyl-[acyl-carrier-protein] synthase (n-C16:0) (EC 2.3.1.41), encoded by (SEEE3618_RS43125 and SEEE3618_RS43145) or SEEE3618_RS30005. MetaNetX MNXR81383.
- 3-Oxohexadecanoyl-[acyl-carrier protein] + H+ + NADPH <=> R-3-hydroxypalmitoyl-[acyl-carrier protein] + NADP+ in the cytosol. 3-oxoacyl-[acyl-carrier-protein] reductase (n-C16:0) (EC 1.1.1.100), encoded by SEEE3618_RS43135. MetaNetX MNXR68186.
- R-3-hydroxypalmitoyl-[acyl-carrier protein] => H2O + trans-Hexadec-2-enoyl-[acyl-carrier protein] in the cytosol. 3-hydroxyacyl-[acyl-carrier-protein] dehydratase (n-C16:0) (EC 4.2.1.59), no gene assigned. MetaNetX MNXR68172.
- H+ + NADH + trans-Hexadec-2-enoyl-[acyl-carrier protein] => NAD+ + Palmitoyl-ACP (n-C16:0ACP) in the cytosol. enoyl-[acyl-carrier-protein] reductase (NADH) (n-C16:0) (EC 1.3.1.9), encoded by SEEE3618_RS25460. MetaNetX MNXR74372.
- H+ + Malonyl-[acyl-carrier protein] + Palmitoyl-ACP (n-C16:0ACP) => 3-Oxooctadecanoyl-[acyl-carrier protein] + acyl carrier protein + CO2 in the cytosol. 3-oxoacyl-[acyl-carrier-protein] synthase (n-C18:0) (EC 2.3.1.41), encoded by SEEE3618_RS43145 and SEEE3618_RS43125. MetaNetX MNXR79893.
- 3-Oxooctadecanoyl-[acyl-carrier protein] + H+ + NADPH <=> (R)-3-Hydroxyoctadecanoyl-[acyl-carrier protein] + NADP+ in the cytosol. 3-oxoacyl-[acyl-carrier-protein] reductase (n-C18:0) (EC 1.1.1.100), encoded by SEEE3618_RS43135. MetaNetX MNXR27735.
- (R)-3-Hydroxyoctadecanoyl-[acyl-carrier protein] => H2O + trans-octadec-2-enoyl-[acyl-carrier protein] in the cytosol. 3-hydroxyacyl-[acyl-carrier-protein] dehydratase (n-C18:0) (EC 4.2.1.59), no gene assigned. MetaNetX MNXR27736.
- H+ + NADH + trans-octadec-2-enoyl-[acyl-carrier protein] => NAD+ + Octadecanoyl-ACP (n-C18:0ACP) in the cytosol. enoyl-[acyl-carrier-protein] reductase (NADH) (n-C18:0) (EC 1.3.1.9), encoded by SEEE3618_RS25460. MetaNetX MNXR27738.
- H+ + Malonyl-[acyl-carrier protein] + Octanoyl-ACP (n-C8:0ACP) => 3-Oxodecanoyl-[acyl-carrier protein] + acyl carrier protein + CO2 in the cytosol. 3-oxoacyl-[acyl-carrier-protein] synthase (n-C10:0) (EC 2.3.1.41), encoded by (SEEE3618_RS43125 and SEEE3618_RS43145) or SEEE3618_RS30005. MetaNetX MNXR81380.
- 3-Oxodecanoyl-[acyl-carrier protein] + H+ + NADPH <=> (R)-3-Hydroxydecanoyl-[acyl-carrier protein] + NADP+ in the cytosol. 3-oxoacyl-[acyl-carrier-protein] reductase (n-C10:0) (EC 1.1.1.100), encoded by SEEE3618_RS43135. MetaNetX MNXR68183.
- (R)-3-Hydroxydecanoyl-[acyl-carrier protein] => H2O + trans-Dec-2-enoyl-[acyl-carrier protein] in the cytosol. 3-hydroxyacyl-[acyl-carrier-protein] dehydratase (n-C10:0) (EC 4.2.1.59), no gene assigned. MetaNetX MNXR68167.
- H+ + NADH + trans-Dec-2-enoyl-[acyl-carrier protein] => Decanoyl-ACP (n-C10:0ACP) + NAD+ in the cytosol. enoyl-[acyl-carrier-protein] reductase (NADH) (n-C10:0) (EC 1.3.1.9), encoded by SEEE3618_RS25460. MetaNetX MNXR68768.
- Decanoyl-ACP (n-C10:0ACP) + H+ + Malonyl-[acyl-carrier protein] => 3-Oxododecanoyl-[acyl-carrier protein] + acyl carrier protein + CO2 in the cytosol. 3-oxoacyl-[acyl-carrier-protein] synthase (n-C12:0) (EC 2.3.1.41), encoded by (SEEE3618_RS43125 and SEEE3618_RS43145) or SEEE3618_RS30005. MetaNetX MNXR81381.
- 3-Oxododecanoyl-[acyl-carrier protein] + H+ + NADPH <=> (R)-3-Hydroxydodecanoyl-[acyl-carrier protein] + NADP+ in the cytosol. 3-oxoacyl-[acyl-carrier-protein] reductase (n-C12:0) (EC 1.1.1.100), encoded by SEEE3618_RS43135. MetaNetX MNXR68184.
- (R)-3-Hydroxydodecanoyl-[acyl-carrier protein] => H2O + trans-Dodec-2-enoyl-[acyl-carrier protein] in the cytosol. 3-hydroxyacyl-[acyl-carrier-protein] dehydratase (n-C12:0) (EC 4.2.1.59), no gene assigned. MetaNetX MNXR68168.
- H+ + NADH + trans-Dodec-2-enoyl-[acyl-carrier protein] => Dodecanoyl-ACP (n-C12:0ACP) + NAD+ in the cytosol. enoyl-[acyl-carrier-protein] reductase (NADH) (n-C12:0) (EC 1.3.1.9), encoded by SEEE3618_RS25460. MetaNetX MNXR68770.
- 10-methyl-dodecanoyl-ACP + H+ + Malonyl-[acyl-carrier protein] => 12-methyl-3-oxo-tetra-decanoyl-ACP + acyl carrier protein + CO2 in the cytosol. 10-methyl-dodecanoyl-ACPmalonyl-[acyl-carrier-protein] C-acyltransferase (decarboxylating) (EC 2.3.1.41), encoded by SEEE3618_RS43125 and SEEE3618_RS43145. MetaNetX MNXR47558.
- 12-methyl-3-oxo-tetra-decanoyl-ACP + H+ + NADPH <=> 12-methyl-3-hydroxy-tetra-decanoyl-ACP + NADP+ in the cytosol. 12-methyl-3-oxo-tetra-decanoyl-ACPNADP+ oxidoreductase (EC 1.1.1.100), encoded by SEEE3618_RS43135. MetaNetX MNXR27650.
- 12-methyl-3-hydroxy-tetra-decanoyl-ACP => 12-methyl-trans-tetra-dec-2-enoyl-ACP + H2O in the cytosol. 12-methyl-3-hydroxy-tetra-decanoyl-ACP hydro-lyase (EC 4.2.1.59), no gene assigned. MetaNetX MNXR27651.
- 12-methyl-trans-tetra-dec-2-enoyl-ACP + H+ + NADH => 12-methyl-tetra-decanoyl-ACP + NAD+ in the cytosol. 12-methyl-trans-tetra-dec-2-enoyl-ACPNAD+ oxidoreductase (A-specific) (EC 1.3.1.9), encoded by SEEE3618_RS25460. MetaNetX MNXR27711.
- 12-methyl-tetra-decanoyl-ACP + H+ + Malonyl-[acyl-carrier protein] => 14-methyl-3-oxo-hexa-decanoyl-ACP + acyl carrier protein + CO2 in the cytosol. 12-methyl-tetra-decanoyl-ACPmalonyl-[acyl-carrier-protein] C-acyltransferase (decarboxylating) (EC 2.3.1.41), encoded by SEEE3618_RS43145 and SEEE3618_RS43125. MetaNetX MNXR47559.
- 14-methyl-3-oxo-hexa-decanoyl-ACP + H+ + NADPH <=> 14-methyl-3-hydroxy-hexa-decanoyl-ACP + NADP+ in the cytosol. 14-methyl-3-oxo-hexa-decanoyl-ACPNADP+ oxidoreductase (EC 1.1.1.100), encoded by SEEE3618_RS43135. MetaNetX MNXR27654.
- 14-methyl-3-hydroxy-hexa-decanoyl-ACP => 14-methyl-trans-hexa-dec-2-enoyl-ACP + H2O in the cytosol. 14-methyl-3-hydroxy-hexa-decanoyl-ACP hydro-lyase (EC 4.2.1.59), no gene assigned. MetaNetX MNXR27655.
- 14-methyl-trans-hexa-dec-2-enoyl-ACP + H+ + NADH => 14-methyl-hexa-decanoyl-ACP + NAD+ in the cytosol. 14-methyl-trans-hexa-dec-2-enoyl-ACPNAD+ oxidoreductase (A-specific) (EC 1.3.1.9), encoded by SEEE3618_RS25460. MetaNetX MNXR27712.
- 11-methyl-dodecanoyl-ACP + H+ + Malonyl-[acyl-carrier protein] => 13-methyl-3-oxo-tetra-decanoyl-ACP + acyl carrier protein + CO2 in the cytosol. 11-methyl-dodecanoyl-ACPmalonyl-[acyl-carrier-protein] C-acyltransferase (decarboxylating) (EC 2.3.1.41), encoded by SEEE3618_RS43145 and SEEE3618_RS43125. MetaNetX MNXR47565.
- 13-methyl-3-oxo-tetra-decanoyl-ACP + H+ + NADPH <=> 13-methyl-3-hydroxy-tetra-decanoyl-ACP + NADP+ in the cytosol. 13-methyl-3-oxo-tetra-decanoyl-ACPNADP+ oxidoreductase (EC 1.1.1.100), encoded by SEEE3618_RS43135. MetaNetX MNXR27675.
- 13-methyl-3-hydroxy-tetra-decanoyl-ACP => 13-methyl-trans-tetra-dec-2-enoyl-ACP + H2O in the cytosol. 13-methyl-3-hydroxy-tetra-decanoyl-ACP hydro-lyase (EC 4.2.1.59), no gene assigned. MetaNetX MNXR27676.
- 13-methyl-trans-tetra-dec-2-enoyl-ACP + H+ + NADH => 13-methyl-tetra-decanoyl-ACP + NAD+ in the cytosol. 13-methyl-trans-tetra-dec-2-enoyl-ACPNAD+ oxidoreductase (A-specific) (EC 1.3.1.9), encoded by SEEE3618_RS25460. MetaNetX MNXR27717.
- 13-methyl-tetra-decanoyl-ACP + H+ + Malonyl-[acyl-carrier protein] => 15-methyl-3-oxo-hexa-decanoyl-ACP + acyl carrier protein + CO2 in the cytosol. 13-methyl-tetra-decanoyl-ACPmalonyl-[acyl-carrier-protein] C-acyltransferase (decarboxylating) (EC 2.3.1.41), encoded by SEEE3618_RS43125 and SEEE3618_RS43145. MetaNetX MNXR47566.
- 15-methyl-3-oxo-hexa-decanoyl-ACP + H+ + NADPH <=> 15-methyl-3-hydroxy-hexa-decanoyl-ACP + NADP+ in the cytosol. 15-methyl-3-oxo-hexa-decanoyl-ACPNADP+ oxidoreductase (EC 1.1.1.100), encoded by SEEE3618_RS43135. MetaNetX MNXR27679.
- 15-methyl-3-hydroxy-hexa-decanoyl-ACP => 15-methyl-trans-hexa-dec-2-enoyl-ACP + H2O in the cytosol. 15-methyl-3-hydroxy-hexa-decanoyl-ACP hydro-lyase (EC 4.2.1.59), no gene assigned. MetaNetX MNXR27680.
- 15-methyl-trans-hexa-dec-2-enoyl-ACP + H+ + NADH => 15-methyl-hexa-decanoyl-ACP + NAD+ in the cytosol. 15-methyl-trans-hexa-dec-2-enoyl-ACPNAD+ oxidoreductase (A-specific) (EC 1.3.1.9), encoded by SEEE3618_RS25460. MetaNetX MNXR27718.
- 12-methyl-tridecanoyl-ACP + H+ + Malonyl-[acyl-carrier protein] => 14-methyl-3-oxo-pentadecanoyl-ACP + acyl carrier protein + CO2 in the cytosol. 12-methyl-tridecanoyl-ACPmalonyl-[acyl-carrier-protein] C-acyltransferase (decarboxylating) (EC 2.3.1.41), encoded by SEEE3618_RS43125 and SEEE3618_RS43145. MetaNetX MNXR47573.
- 14-methyl-3-oxo-pentadecanoyl-ACP + H+ + NADPH <=> 14-methyl-3-hydroxy-pentadecanoyl-ACP + NADP+ in the cytosol. 14-methyl-3-oxo-pentadecanoyl-ACPNADP+ oxidoreductase (EC 1.1.1.100), encoded by SEEE3618_RS43135. MetaNetX MNXR27704.
- 2-methylpropionyl-ACP,isobutyryl-ACP + H+ + Malonyl-[acyl-carrier protein] => 4-methyl-3-oxo-pentanoyl-ACP + acyl carrier protein + CO2 in the cytosol. 2-methylpropionyl-ACPmalonyl-[acyl-carrier-protein] C-acyltransferase (decarboxylating) (EC 2.3.1.41), encoded by SEEE3618_RS43125 and SEEE3618_RS43145. MetaNetX MNXR47568.
- 4-methyl-3-oxo-pentanoyl-ACP + H+ + NADPH <=> 4-methyl-3-hydroxy-pentanoyl-ACP + NADP+ in the cytosol. 4-methyl-3-oxo-pentanoyl-ACPNADP+ oxidoreductase (EC 1.1.1.100), encoded by SEEE3618_RS43135. MetaNetX MNXR27684.
- 3-methylbutanoyl-ACP,isovaleryl-ACP + H+ + Malonyl-[acyl-carrier protein] => 5-methyl-3-oxo-hexanoyl-ACP + acyl carrier protein + CO2 in the cytosol. 3-methylbutanoyl-ACPmalonyl-[acyl-carrier-protein] C-acyltransferase (decarboxylating) (EC 2.3.1.41), encoded by SEEE3618_RS43125 and SEEE3618_RS43145. MetaNetX MNXR47561.
- 5-methyl-3-oxo-hexanoyl-ACP + H+ + NADPH <=> 5-methyl-3-hydroxy-hexanoyl-ACP + NADP+ in the cytosol. 5-methyl-3-oxo-hexanoyl-ACPNADP+ oxidoreductase (EC 1.1.1.100), encoded by SEEE3618_RS43135. MetaNetX MNXR27659.
- 5-methyl-3-hydroxy-hexanoyl-ACP => 5-methyl-trans-hex-2-enoyl-ACP + H2O in the cytosol. 5-methyl-3-hydroxy-hexanoyl-ACP hydro-lyase (EC 4.2.1.59), no gene assigned. MetaNetX MNXR27660.
- 5-methyl-trans-hex-2-enoyl-ACP + H+ + NADH => 5-methyl-hexanoyl-ACP + NAD+ in the cytosol. 5-methyl-trans-hex-2-enoyl-ACPNAD+ oxidoreductase (A-specific) (EC 1.3.1.9), encoded by SEEE3618_RS25460. MetaNetX MNXR27713.
- 5-methyl-hexanoyl-ACP + H+ + Malonyl-[acyl-carrier protein] => 7-methyl-3-oxo-octanoyl-ACP + acyl carrier protein + CO2 in the cytosol. 5-methyl-hexanoyl-ACPmalonyl-[acyl-carrier-protein] C-acyltransferase (decarboxylating) (EC 2.3.1.41), encoded by SEEE3618_RS43125 and SEEE3618_RS43145. MetaNetX MNXR47562.
- 7-methyl-3-oxo-octanoyl-ACP + H+ + NADPH <=> 7-methyl-3-hydroxy-octanoyl-ACP + NADP+ in the cytosol. 7-methyl-3-oxo-octanoyl-ACPNADP+ oxidoreductase (EC 1.1.1.100), encoded by SEEE3618_RS43135. MetaNetX MNXR27663.
- 7-methyl-3-hydroxy-octanoyl-ACP => 7-methyl-trans-oct-2-enoyl-ACP + H2O in the cytosol. 7-methyl-3-hydroxy-octanoyl-ACP hydro-lyase (EC 4.2.1.59), no gene assigned. MetaNetX MNXR27664.
- 7-methyl-trans-oct-2-enoyl-ACP + H+ + NADH => 7-methyl-octanoyl-ACP + NAD+ in the cytosol. 7-methyl-trans-oct-2-enoyl-ACPNAD+ oxidoreductase (A-specific) (EC 1.3.1.9), encoded by SEEE3618_RS25460. MetaNetX MNXR27714.
- 7-methyl-octanoyl-ACP + H+ + Malonyl-[acyl-carrier protein] => 9-methyl-3-oxo-decanoyl-ACP + acyl carrier protein + CO2 in the cytosol. 7-methyl-octanoyl-ACPmalonyl-[acyl-carrier-protein] C-acyltransferase (decarboxylating) (EC 2.3.1.41), encoded by SEEE3618_RS43145 and SEEE3618_RS43125. MetaNetX MNXR47563.
- 9-methyl-3-oxo-decanoyl-ACP + H+ + NADPH <=> 9-methyl-3-hydroxy-decanoyl-ACP + NADP+ in the cytosol. 9-methyl-3-oxo-decanoyl-ACPNADP+ oxidoreductase (EC 1.1.1.100), encoded by SEEE3618_RS43135. MetaNetX MNXR27667.
- 9-methyl-3-hydroxy-decanoyl-ACP => 9-methyl-trans-dec-2-enoyl-ACP + H2O in the cytosol. 9-methyl-3-hydroxy-decanoyl-ACP hydro-lyase (EC 4.2.1.59), no gene assigned. MetaNetX MNXR27668.
- 9-methyl-trans-dec-2-enoyl-ACP + H+ + NADH => 9-methyl-decanoyl-ACP + NAD+ in the cytosol. 9-methyl-trans-dec-2-enoyl-ACPNAD+ oxidoreductase (A-specific) (EC 1.3.1.9), encoded by SEEE3618_RS25460. MetaNetX MNXR27715.
- 9-methyl-decanoyl-ACP + H+ + Malonyl-[acyl-carrier protein] => 11-methyl-3-oxo-dodecanoyl-ACP + acyl carrier protein + CO2 in the cytosol. 9-methyl-decanoyl-ACPmalonyl-[acyl-carrier-protein] C-acyltransferase (decarboxylating) (EC 2.3.1.41), encoded by SEEE3618_RS43125 and SEEE3618_RS43145. MetaNetX MNXR47564.
- 11-methyl-3-oxo-dodecanoyl-ACP + H+ + NADPH <=> 11-methyl-3-hydroxy-dodecanoyl-ACP + NADP+ in the cytosol. 11-methyl-3-oxo-dodecanoyl-ACPNADP+ oxidoreductase (EC 1.1.1.100), encoded by SEEE3618_RS43135. MetaNetX MNXR27671.
- 11-methyl-3-hydroxy-dodecanoyl-ACP => 11-methyl-trans-dodec-2-enoyl-ACP + H2O in the cytosol. 11-methyl-3-hydroxy-dodecanoyl-ACP hydro-lyase (EC 4.2.1.59), no gene assigned. MetaNetX MNXR27672.
- 11-methyl-trans-dodec-2-enoyl-ACP + H+ + NADH => 11-methyl-dodecanoyl-ACP + NAD+ in the cytosol. 11-methyl-trans-dodec-2-enoyl-ACPNAD+ oxidoreductase (A-specific) (EC 1.3.1.9), encoded by SEEE3618_RS25460. MetaNetX MNXR27716.
- 2-methylbutanoyl-ACP,2-methylbutyryl-ACP + H+ + Malonyl-[acyl-carrier protein] => 4-methyl-3-oxo-hexanoyl-ACP + acyl carrier protein + CO2 in the cytosol. 4-methyl-3-oxo-hexanoyl-ACPmalonyl-[acyl-carrier-protein] C-acyltransferase (decarboxylating) (EC 2.3.1.41), encoded by SEEE3618_RS43145 and SEEE3618_RS43125. MetaNetX MNXR47554.
- 4-methyl-3-oxo-hexanoyl-ACP + H+ + NADPH <=> 4-methyl-3-hydroxy-hexanoyl-ACP + NADP+ in the cytosol. 4-methyl-3-oxo-hexanoyl-ACPNADP+ oxidoreductase (EC 1.1.1.100), encoded by SEEE3618_RS43135. MetaNetX MNXR27634.
- 4-methyl-3-hydroxy-hexanoyl-ACP => 4-methyl-trans-hex-2-enoyl-ACP + H2O in the cytosol. 4-methyl-3-hydroxy-hexanoyl-ACP hydro-lyase (EC 4.2.1.59), no gene assigned. MetaNetX MNXR27635.
- 4-methyl-trans-hex-2-enoyl-ACP + H+ + NADH => 4-methyl-hexanoyl-ACP + NAD+ in the cytosol. 4-methyl-trans-hex-2-enoyl-ACPNAD+ oxidoreductase (A-specific) (EC 1.3.1.9), encoded by SEEE3618_RS25460. MetaNetX MNXR27707.
- 4-methyl-hexanoyl-ACP + H+ + Malonyl-[acyl-carrier protein] => 6-methyl-3-oxo-octanoyl-ACP + acyl carrier protein + CO2 in the cytosol. 4-methyl-hexanoyl-ACPmalonyl-[acyl-carrier-protein] C-acyltransferase (decarboxylating) (EC 2.3.1.41), encoded by SEEE3618_RS43145 and SEEE3618_RS43125. MetaNetX MNXR47555.
- 6-methyl-3-oxo-octanoyl-ACP + H+ + NADPH <=> 6-methyl-3-hydroxy-octanoyl-ACP + NADP+ in the cytosol. 6-methyl-3-oxo-octanoyl-ACPNADP+ oxidoreductase (EC 1.1.1.100), encoded by SEEE3618_RS43135. MetaNetX MNXR27638.
- 6-methyl-3-hydroxy-octanoyl-ACP => 6-methyl-trans-oct-2-enoyl-ACP + H2O in the cytosol. 6-methyl-3-hydroxy-octanoyl-ACP hydro-lyase (EC 4.2.1.59), no gene assigned. MetaNetX MNXR27639.
- 6-methyl-trans-oct-2-enoyl-ACP + H+ + NADH => 6-methyl-octanoyl-ACP + NAD+ in the cytosol. 6-methyl-trans-oct-2-enoyl-ACPNAD+ oxidoreductase (A-specific) (EC 1.3.1.9), encoded by SEEE3618_RS25460. MetaNetX MNXR27708.
- 6-methyl-octanoyl-ACP + H+ + Malonyl-[acyl-carrier protein] => 8-methyl-3-oxo-decanoyl-ACP + acyl carrier protein + CO2 in the cytosol. 6-methyl-octanoyl-ACPmalonyl-[acyl-carrier-protein] C-acyltransferase (decarboxylating) (EC 2.3.1.41), encoded by SEEE3618_RS43145 and SEEE3618_RS43125. MetaNetX MNXR47556.
- 8-methyl-3-oxo-decanoyl-ACP + H+ + NADPH <=> 8-methyl-3-hydroxy-decanoyl-ACP + NADP+ in the cytosol. 8-methyl-3-oxo-decanoyl-ACPNADP+ oxidoreductase (EC 1.1.1.100), encoded by SEEE3618_RS43135. MetaNetX MNXR27642.
- 8-methyl-3-hydroxy-decanoyl-ACP => 8-methyl-trans-dec-2-enoyl-ACP + H2O in the cytosol. 8-methyl-3-hydroxy-decanoyl-ACP hydro-lyase (EC 4.2.1.59), no gene assigned. MetaNetX MNXR27643.
- 8-methyl-trans-dec-2-enoyl-ACP + H+ + NADH => 8-methyl-decanoyl-ACP + NAD+ in the cytosol. 8-methyl-trans-dec-2-enoyl-ACPNAD+ oxidoreductase (A-specific) (EC 1.3.1.9), encoded by SEEE3618_RS25460. MetaNetX MNXR27709.
- 8-methyl-decanoyl-ACP + H+ + Malonyl-[acyl-carrier protein] => 10-methyl-3-oxo-dodecanoyl-ACP + acyl carrier protein + CO2 in the cytosol. 8-methyl-decanoyl-ACPmalonyl-[acyl-carrier-protein] C-acyltransferase (decarboxylating) (EC 2.3.1.41), encoded by SEEE3618_RS43125 and SEEE3618_RS43145. MetaNetX MNXR47557.
- 10-methyl-3-oxo-dodecanoyl-ACP + H+ + NADPH <=> 10-methyl-3-hydroxy-dodecanoyl-ACP + NADP+ in the cytosol. 10-methyl-3-oxo-dodecanoyl-ACPNADP+ oxidoreductase (EC 1.1.1.100), encoded by SEEE3618_RS43135. MetaNetX MNXR27646.
- 10-methyl-3-hydroxy-dodecanoyl-ACP => 10-methyl-trans-dodec-2-enoyl-ACP + H2O in the cytosol. 10-methyl-3-hydroxy-dodecanoyl-ACP hydro-lyase (EC 4.2.1.59), no gene assigned. MetaNetX MNXR27647.
- 10-methyl-trans-dodec-2-enoyl-ACP + H+ + NADH => 10-methyl-dodecanoyl-ACP + NAD+ in the cytosol. 10-methyl-trans-dodec-2-enoyl-ACPNAD+ oxidoreductase (A-specific) (EC 1.3.1.9), encoded by SEEE3618_RS25460. MetaNetX MNXR27710.
- 4-methyl-pentanoyl-ACP + H+ + Malonyl-[acyl-carrier protein] => 6-methyl-3-oxo-heptanoyl-ACP + acyl carrier protein + CO2 in the cytosol. 4-methyl-pentanoyl-ACPmalonyl-[acyl-carrier-protein] C-acyltransferase (decarboxylating) (EC 2.3.1.41), encoded by SEEE3618_RS43125 and SEEE3618_RS43145. MetaNetX MNXR47569.
- 6-methyl-3-oxo-heptanoyl-ACP + H+ + NADPH <=> 6-methyl-3-hydroxy-heptanoyl-ACP + NADP+ in the cytosol. 6-methyl-3-oxo-heptanoyl-ACPNADP+ oxidoreductase (EC 1.1.1.100), encoded by SEEE3618_RS43135. MetaNetX MNXR27688.
- Butyryl-ACP (n-C4:0ACP) + H+ + Malonyl-[acyl-carrier protein] => 3-Oxohexanoyl-[acyl-carrier protein] + acyl carrier protein + CO2 in the cytosol. 3-oxoacyl-[acyl-carrier-protein] synthase (n-C6:0) (EC 2.3.1.41), encoded by (SEEE3618_RS43125 and SEEE3618_RS43145) or SEEE3618_RS30005. MetaNetX MNXR81385.
- 3-Oxohexanoyl-[acyl-carrier protein] + H+ + NADPH <=> (R)-3-Hydroxyhexanoyl-[acyl-carrier protein] + NADP+ in the cytosol. 3-oxoacyl-[acyl-carrier-protein] reductase (n-C6:0) (EC 1.1.1.100), encoded by SEEE3618_RS43135. MetaNetX MNXR68190.
- (R)-3-Hydroxyhexanoyl-[acyl-carrier protein] => H2O + trans-Hex-2-enoyl-[acyl-carrier protein] in the cytosol. 3-hydroxyacyl-[acyl-carrier-protein] dehydratase (n-C6:0) (EC 4.2.1.59), no gene assigned. MetaNetX MNXR68177.
- H+ + NADH + trans-Hex-2-enoyl-[acyl-carrier protein] => Hexanoyl-ACP (n-C6:0ACP) + NAD+ in the cytosol. enoyl-[acyl-carrier-protein] reductase (NADH) (n-C6:0) (EC 1.3.1.9), encoded by SEEE3618_RS25460. MetaNetX MNXR68780.
- H+ + Hexanoyl-ACP (n-C6:0ACP) + Malonyl-[acyl-carrier protein] => 3-Oxooctanoyl-[acyl-carrier protein] + acyl carrier protein + CO2 in the cytosol. 3-oxoacyl-[acyl-carrier-protein] synthase (n-C8:0) (EC 2.3.1.41), encoded by (SEEE3618_RS43145 and SEEE3618_RS43125) or SEEE3618_RS30005. MetaNetX MNXR81386.
- 3-Oxooctanoyl-[acyl-carrier protein] + H+ + NADPH <=> (R)-3-Hydroxyoctanoyl-[acyl-carrier protein] + NADP+ in the cytosol. 3-oxoacyl-[acyl-carrier-protein] reductase (n-C8:0) (EC 1.1.1.100), encoded by SEEE3618_RS43135. MetaNetX MNXR68191.
- (R)-3-Hydroxyoctanoyl-[acyl-carrier protein] => H2O + trans-Oct-2-enoyl-[acyl-carrier protein] in the cytosol. 3-hydroxyacyl-[acyl-carrier-protein] dehydratase (n-C8:0) (EC 4.2.1.59), no gene assigned. MetaNetX MNXR68178.
- H+ + NADH + trans-Oct-2-enoyl-[acyl-carrier protein] => NAD+ + Octanoyl-ACP (n-C8:0ACP) in the cytosol. enoyl-[acyl-carrier-protein] reductase (NADH) (n-C8:0) (EC 1.3.1.9), encoded by SEEE3618_RS25460. MetaNetX MNXR68782.
- 6-methyl-heptanoyl-ACP + H+ + Malonyl-[acyl-carrier protein] => 8-methyl-3-oxo-nonanoyl-ACP + acyl carrier protein + CO2 in the cytosol. 6-methyl-heptanoyl-ACPmalonyl-[acyl-carrier-protein] C-acyltransferase (decarboxylating) (EC 2.3.1.41), encoded by SEEE3618_RS43125 and SEEE3618_RS43145. MetaNetX MNXR47570.
- 8-methyl-3-oxo-nonanoyl-ACP + H+ + NADPH <=> 8-methyl-3-hydroxy-nonanoyl-ACP + NADP+ in the cytosol. 8-methyl-3-oxo-nonanoyl-ACPNADP+ oxidoreductase (EC 1.1.1.100), encoded by SEEE3618_RS43135. MetaNetX MNXR27692.
- 8-methyl-nonanoyl-ACP + H+ + Malonyl-[acyl-carrier protein] => 10-methyl-3-oxo-undecanoyl-ACP + acyl carrier protein + CO2 in the cytosol. 8-methyl-nonanoyl-ACPmalonyl-[acyl-carrier-protein] C-acyltransferase (decarboxylating) (EC 2.3.1.41), encoded by SEEE3618_RS43125 and SEEE3618_RS43145. MetaNetX MNXR47571.
- 10-methyl-3-oxo-undecanoyl-ACP + H+ + NADPH <=> 10-methyl-3-hydroxy-undecanoyl-ACP + NADP+ in the cytosol. 10-methyl-3-oxo-undecanoyl-ACPNADP+ oxidoreductase (EC 1.1.1.100), encoded by SEEE3618_RS43135. MetaNetX MNXR27696.
- Acetyl-ACP + H+ + Malonyl-[acyl-carrier protein] => acyl carrier protein + Acetoacetyl-ACP + CO2 in the cytosol. beta-ketoacyl-ACP synthase (EC 2.3.1.41), encoded by (SEEE3618_RS43125 and SEEE3618_RS43145) or SEEE3618_RS30005. MetaNetX MNXR83172.
- Acetoacetyl-ACP + H+ + NADPH <=> (3R)-3-Hydroxyacyl-[acyl-carrier protein] + NADP+ in the cytosol. 3-oxoacyl-[acyl-carrier-protein] reductase (n-C4:0) (EC 1.1.1.100), encoded by SEEE3618_RS43135. MetaNetX MNXR74285.
- (3R)-3-Hydroxyacyl-[acyl-carrier protein] => But-2-enoyl-[acyl-carrier protein] + H2O in the cytosol. 3-hydroxyacyl-[acyl-carrier-protein] dehydratase (n-C4:0) (EC 4.2.1.59), no gene assigned. MetaNetX MNXR71008.
- But-2-enoyl-[acyl-carrier protein] + H+ + NADH => Butyryl-ACP (n-C4:0ACP) + NAD+ in the cytosol. enoyl-[acyl-carrier-protein] reductase (NADH) (n-C4:0) (EC 1.3.1.9), encoded by SEEE3618_RS25460.
- 12-methyl-trans-tridec-2-enoyl-ACP + H+ + NADH => 12-methyl-tridecanoyl-ACP + NAD+ in the cytosol. 12-methyl-trans-tridec-2-enoyl-ACPNAD+ oxidoreductase (A-specific) (EC 1.3.1.9), encoded by SEEE3618_RS25460. MetaNetX MNXR27723.
- 14-methyl-trans-pentadec-2-enoyl-ACP + H+ + NADH => 14-methyl-pentadecanoyl-ACP + NAD+ in the cytosol. 14-methyl-trans-pentadec-2-enoyl-ACPNAD+ oxidoreductase (A-specific) (EC 1.3.1.9), encoded by SEEE3618_RS25460. MetaNetX MNXR27724.
- 4-methyl-trans-pent-2-enoyl-ACP + H+ + NADH => 4-methyl-pentanoyl-ACP + NAD+ in the cytosol. 4-methyl-trans-pent-2-enoyl-ACPNAD+ oxidoreductase (A-specific) (EC 1.3.1.9), encoded by SEEE3618_RS25460. MetaNetX MNXR27719.
- 6-methyl-trans-hept-2-enoyl-ACP + H+ + NADH => 6-methyl-heptanoyl-ACP + NAD+ in the cytosol. 6-methyl-trans-hept-2-enoyl-ACPNAD+ oxidoreductase (A-specific) (EC 1.3.1.9), encoded by SEEE3618_RS25460. MetaNetX MNXR27720.
- 8-methyl-trans-non-2-enoyl-ACP + H+ + NADH => 8-methyl-nonanoyl-ACP + NAD+ in the cytosol. 8-methyl-trans-non-2-enoyl-ACPNAD+ oxidoreductase (A-specific) (EC 1.3.1.9), encoded by SEEE3618_RS25460. MetaNetX MNXR27721.
- 2-Methylprop-2-enoyl-CoA + H2O => (S)-3-Hydroxyisobutyryl-CoA in the cytosol. 3-hydroxyacyl-CoA dehydratase (3-hydroxyisobutyryl-CoA) (EC 4.2.1.17), encoded by SEEE3618_RS37300 or SEEE3618_RS30055. MetaNetX MNXR32870.
- 2-methylcrotonoyl-CoA(4-) + H2O <=> (2S,3S)-3-hydroxy-2-methylbutanoyl-CoA(4-) in the cytosol. 2-Methylprop-2-enoyl-CoA (2-Methylbut-2-enoyl-CoA) (EC 4.2.1.17), encoded by SEEE3618_RS30055 or SEEE3618_RS37300. MetaNetX MNXR1873.
- (2S,3S)-3-hydroxy-2-methylbutanoyl-CoA(4-) + NAD+ <=> 2-methylacetoacetyl-CoA(4-) + H+ + NADH in the cytosol. 3-hydroxyacyl-CoA dehydrogenase (2-Methylacetoacetyl-CoA) (EC 1.1.1.35), encoded by unknown gene and (SEEE3618_RS30055 or SEEE3618_RS37300). MetaNetX MNXR2909.
- ATP + CoA + tetradecanoate (n-C14:0) => AMP + Diphosphate + Tetradecanoyl-CoA (n-C14:0CoA) in the cytosol. Fatty-Acid- Coenzyme A Ligase (Tetradecanoate) (EC 6.2.1.3), encoded by SEEE3618_RS41650.
- ATP + CoA + Hexadecanoate (n-C16:0) => AMP + Palmitoyl-CoA (n-C16:0CoA) + Diphosphate in the cytosol. C160 Fatty Acid Activation (EC 6.2.1.3), encoded by SEEE3618_RS41650.
- ATP + CoA + Hexadecenoate (n-C16:1) <=> AMP + Hexadecenoyl-CoA (n-C16:1CoA) + Diphosphate in the cytosol. Fatty-Acid- Coenzyme A Ligase (Hexadecenoate), encoded by SEEE3618_RS41650. MetaNetX MNXR99156.
- ATP + CoA + octadecanoate (n-C18:0) => AMP + Diphosphate + Stearoyl-CoA (n-C18:0CoA) in the cytosol. C180 Fatty Acid Activation (EC 6.2.1.3), encoded by SEEE3618_RS41650.
- ATP + CoA + octadecenoate (n-C18:1) => AMP + Octadecenoyl-CoA (n-C18:1CoA) + Diphosphate in the cytosol. C181 Fatty Acid Activation (EC 6.2.1.3), encoded by SEEE3618_RS41650.
- ATP + CoA + Fatty acid (Anteiso-C15:0) <=> fa4coa,Anteiso-C15:0 CoA Anteisopentadecanoyl-CoA + AMP + Diphosphate in the cytosol. fatty-acid--CoA ligase (ANTEISO15) (EC 6.2.1.3), encoded by SEEE3618_RS41650. MetaNetX MNXR27602.
- ATP + CoA + Fatty acid (Anteiso-C17:0) <=> fa12coa,Anteiso-C17:0 CoA Anteisoheptadecanoyl-CoA + AMP + Diphosphate in the cytosol. fatty-acid--CoA ligase (ANTEISO17) (EC 6.2.1.3), encoded by SEEE3618_RS41650. MetaNetX MNXR27605.
- ATP + CoA + Fatty acid (Iso-C14:0) <=> AMP + fa1coa,Iso-C14:0 CoA Isotetradecanoyl-CoA + Diphosphate in the cytosol. fatty-acid--CoA ligase (ISO14) (EC 6.2.1.3), encoded by SEEE3618_RS41650. MetaNetX MNXR27601.
- ATP + CoA + Fatty acid (Iso-C15:0) <=> AMP + fa3coa,Iso-C15:0 CoA Isopentadecanoyl-CoA + Diphosphate in the cytosol. fatty-acid--CoA ligase (ISO15) (EC 6.2.1.3), encoded by SEEE3618_RS41650. MetaNetX MNXR27603.
- ATP + CoA + Fatty acid (iso-C16:0) <=> AMP + fa6coa,Iso-C16:0 CoA Isohexadecanoyl-CoA + Diphosphate in the cytosol. fatty-acid--CoA ligase (ISO16) (EC 6.2.1.3), encoded by SEEE3618_RS41650. MetaNetX MNXR27604.
- ATP + CoA + Fatty acid (Iso-C17:0) <=> AMP + fa11coa, Iso-C17:0 CoA Isoheptadecanoyl-CoA + Diphosphate in the cytosol. fatty-acid--CoA ligase (ISO17) (EC 6.2.1.3), encoded by SEEE3618_RS41650. MetaNetX MNXR27606.
- Acetoacetyl-CoA + H+ + NADH <=> (S)-3-hydroxybutanoyl-CoA(4-) + NAD+ in the cytosol. 3-hydroxyacyl-CoA dehydrogenase (acetoacetyl-CoA) (EC 1.1.1.35), encoded by unknown gene and (SEEE3618_RS30055 or SEEE3618_RS37300). MetaNetX MNXR2899.
- (S)-3-hydroxybutanoyl-CoA(4-) <=> crotonoyl-CoA(4-) + H2O in the cytosol. 3-hydroxyacyl-CoA dehydratase (3-hydroxybutanoyl-CoA) (EC 4.2.1.17), encoded by SEEE3618_RS30055 or SEEE3618_RS37300. MetaNetX MNXR1863.
- 3-Oxohexanoyl-CoA + H+ + NADH <=> (S)-3-Hydroxyhexanoyl-CoA + NAD+ in the cytosol. 3-hydroxyacyl-CoA dehydrogenase (3-oxohexanoyl-CoA) (EC 1.1.1.35), encoded by (SEEE3618_RS30055 or SEEE3618_RS37300) and unknown gene. MetaNetX MNXR2901.
- 3-Oxooctanoyl-CoA + H+ + NADH <=> (S)-3-Hydroxyoctanoyl-CoA + NAD+ in the cytosol. 3-hydroxyacyl-CoA dehydrogenase (3-oxooctanoyl-CoA) (EC 1.1.1.35), encoded by (SEEE3618_RS30055 or SEEE3618_RS37300) and unknown gene. MetaNetX MNXR2902.
- (S)-3-Hydroxyoctanoyl-CoA <=> H2O + trans-Oct-2-enoyl-CoA in the cytosol. 3-hydroxyacyl-CoA dehydratase (3-hydroxyoctanoyl-CoA) (EC 4.2.1.17), encoded by SEEE3618_RS30055 or SEEE3618_RS37300. MetaNetX MNXR1867.
- 3-Oxodecanoyl-CoA + H+ + NADH <=> (S)-3-Hydroxydecanoyl-CoA + NAD+ in the cytosol. 3-hydroxyacyl-CoA dehydrogenase (3-oxodecanoyl-CoA) (EC 1.1.1.35), encoded by (SEEE3618_RS37300 or SEEE3618_RS30055) and unknown gene. MetaNetX MNXR2903.
- (S)-3-Hydroxydecanoyl-CoA <=> trans-Dec-2-enoyl-CoA + H2O in the cytosol. 3-hydroxyacyl-CoA dehydratase (3-hydroxydecanoyl-CoA) (EC 4.2.1.17), encoded by SEEE3618_RS37300 or SEEE3618_RS30055. MetaNetX MNXR1868.
- 3-Oxododecanoyl-CoA + H+ + NADH <=> (S)-3-Hydroxydodecanoyl-CoA + NAD+ in the cytosol. 3-hydroxyacyl-CoA dehydrogenase (3-oxododecanoyl-CoA) (EC 1.1.1.35), encoded by unknown gene and (SEEE3618_RS37300 or SEEE3618_RS30055). MetaNetX MNXR2904.
- (S)-3-Hydroxydodecanoyl-CoA <=> trans-Dodec-2-enoyl-CoA + H2O in the cytosol. 3-hydroxyacyl-CoA dehydratase (3-hydroxydodecanoyl-CoA) (EC 4.2.1.17), encoded by SEEE3618_RS30055 or SEEE3618_RS37300. MetaNetX MNXR1869.
- 3-Oxotetradecanoyl-CoA + H+ + NADH <=> (S)-3-Hydroxytetradecanoyl-CoA + NAD+ in the cytosol. 3-hydroxyacyl-CoA dehydrogenase (3-oxotetradecanoyl-CoA) (EC 1.1.1.35), encoded by (SEEE3618_RS30055 or SEEE3618_RS37300) and unknown gene. MetaNetX MNXR2905.
- (S)-3-Hydroxytetradecanoyl-CoA <=> H2O + trans-Tetradec-2-enoyl-CoA in the cytosol. 3-hydroxyacyl-CoA dehydratase (3-hydroxytetradecanoyl-CoA) (EC 4.2.1.17), encoded by SEEE3618_RS30055 or SEEE3618_RS37300. MetaNetX MNXR1870.
- 3-oxopalmitoyl-CoA(4-) + H+ + NADH <=> (S)-3-Hydroxyhexadecanoyl-CoA + NAD+ in the cytosol. 3-hydroxyacyl-CoA dehydrogenase (3-oxohexadecanoyl-CoA) (EC 1.1.1.35), encoded by unknown gene and (SEEE3618_RS37300 or SEEE3618_RS30055). MetaNetX MNXR2906.
- (S)-3-Hydroxyhexadecanoyl-CoA <=> H2O + trans-Hexadec-2-enoyl-CoA in the cytosol. 3-hydroxyacyl-CoA dehydratase (3-hydroxyhexadecanoyl-CoA) (EC 4.2.1.17), encoded by SEEE3618_RS37300 or SEEE3618_RS30055. MetaNetX MNXR1871.
- (3S)-3-Hydroxyadipyl-CoA + NAD+ => H+ + NADH + 3-Oxoadipyl-CoA in the cytosol. 3-hydroxyadipyl-CoA dehydrogenase (NADH) (EC 1.1.1.35), encoded by unknown gene and (SEEE3618_RS37300 or SEEE3618_RS30055). MetaNetX MNXR60328.

Genes: SEEE3618_RS43135, SEEE3618_RS43125, SEEE3618_RS43145, SEEE3618_RS30005, SEEE3618_RS25460, SEEE3618_RS30055, SEEE3618_RS37300, SEEE3618_RS41650